LC (Chrats-Melkonian/mi_cheese): Oxidative Phosphorylation
Organism: an organism or community that the file does not name
19 reactions and 18 genes.
The model file names no subsystems; reactions are grouped by the subsystem or pathway that their identifiers have in BiGG, VMH, KEGG or MetaCyc, so a group may be only a fragment of its pathway.

reaction | equation | compartment | EC | gene rule | PMID
ATP synthase (four protons for one ATP) (periplasm) | ADP [cytosol] + Phosphate [cytosol] + 4 H+ [periplasm] -> ATP [cytosol] + 3 H+ [cytosol] + H2O [cytosol] | several | 3.6.3.14 | CHCC5614_ID_3_57 | -
Calcium transport via ABC system | ATP [cytosol] + H2O [cytosol] + Calcium [extracellular space] -> ADP [cytosol] + Calcium [cytosol] + H+ [cytosol] + Phosphate [cytosol] | several | 3.6.3.8 | CHCC5614_ID_43_2 or CHCC5614_ID_5_54 | -
Cytochrome oxidase bd (plastocianine-8  2 protons) (periplasm) | 0.5 O2 + Plastoquinol -> H2O + Plastoquinone | periplasm | - | - | -
Formate dehydrogenase (quinone-8: 2 protons) | Formate [cytosol] + 3 H+ [cytosol] + Ubiquinone-8 [cytosol] -> CO2 [cytosol] + Ubiquinol-8 [cytosol] + 2 H+ [extracellular space] | several | 1.2.2.1 | - | -
L-Lactate dehydrogenase (ubiquinone) | L-Lactate + Ubiquinone-8 -> Pyruvate + Ubiquinol-8 | cytosol | 1.1.2.3 | CHCC5614_ID_3_22 and CHCC5614_ID_3_23 and CHCC5614_ID_3_24 | -
Pyruvate oxidase | H2O + Pyruvate + Ubiquinone-8 -> Acetate + CO2 + Ubiquinol-8 | cytosol | - | CHCC5614_ID_26_77 | -
NADH dehydrogenase (ubiquinone-8 ) | H+ + NADH + Ubiquinone-8 -> NAD+ + Ubiquinol-8 | cytosol | - | CHCC5614_ID_27_21 and CHCC5614_ID_8_137 | -
NADH dehydrogenase (demethylmenaquinone-8 & 2.8 protons) | 2-Demethylmenaquinone 8 [cytosol] + 3.8 H+ [cytosol] + NADH [cytosol] -> 2-Demethylmenaquinol 8 [cytosol] + NAD+ [cytosol] + 2.8 H+ [extracellular space] | several | 1.6.5.3 | CHCC5614_ID_27_21 and CHCC5614_ID_8_137 | -
NADH dehydrogenase (demethylmenaquinone-8 & 0 protons) | 2-Demethylmenaquinone 8 + H+ + NADH -> 2-Demethylmenaquinol 8 + NAD+ | cytosol | - | CHCC5614_ID_27_21 and CHCC5614_ID_8_137 | -
NADPH Quinone Reductase (Ubiquinone-8) | H+ + NADPH + Ubiquinone-8 -> NADP+ + Ubiquinol-8 | cytosol | - | CHCC5614_ID_8_41 | -
Nitrate reductase (Ubiquinol-8) | 2 H+ [cytosol] + Nitrate [cytosol] + Ubiquinol-8 [cytosol] -> H2O [cytosol] + Nitrite [cytosol] + Ubiquinone-8 [cytosol] + 2 H+ [extracellular space] | several | - | - | -
Nitrite Reductase (NADH) | 5 H+ + 3 NADH + Nitrite -> 2 H2O + 3 NAD+ + Ammonium | cytosol | 1.7.1.4 | CHCC5614_ID_31_15 | -
QRr | H+ + NADPH + Ubiquinone -> NADP+ + Ubiquinol | cytosol | - | CHCC5614_ID_7_12 | -
Tetrathionate Dehydrogenase ubiquinone 8  periplasm | Ubiquinol-8 [cytosol] + Tetrathionate [periplasm] -> Ubiquinone-8 [cytosol] + 2 H+ [periplasm] + 2 Thiosulfate [periplasm] | several | - | - | -
Thioredoxin reductase (NADPH) | H+ + NADPH + Oxidized thioredoxin -> NADP+ + Reduced thioredoxin | cytosol | 1.8.1.9 | CHCC5614_ID_10_6 or CHCC5614_ID_13_92 or CHCC5614_ID_28_23 or CHCC5614_ID_28_26 or CHCC5614_ID_37_21 | -
Cytochrome oxidase bd (menaquinol-8: 2 protons) (periplasm) | 2 H+ [cytosol] + Menaquinol 8 [cytosol] + 0.5 O2 [cytosol] -> H2O [cytosol] + Menaquinone 8 [cytosol] + 2 H+ [periplasm] | several | - | CHCC5614_ID_7_25 | -
L-Lactate dehydrogenase (menaquinone) | L-Lactate + Menaquinone 8 -> Menaquinol 8 + Pyruvate | cytosol | 1.1.2.3 | CHCC5614_ID_3_22 and CHCC5614_ID_3_23 and CHCC5614_ID_3_24 | -
NADH dehydrogenase (menaquinone-8 & 0 protons) | H+ + Menaquinone 8 + NADH -> Menaquinol 8 + NAD+ | cytosol | - | CHCC5614_ID_27_21 and CHCC5614_ID_8_137 | -
NADH dehydrogenase (menaquinone-8 & 2 protons) | 3 H+ [cytosol] + Menaquinone 8 [cytosol] + NADH [cytosol] -> Menaquinol 8 [cytosol] + NAD+ [cytosol] + 2 H+ [extracellular space] | several | 1.6.5.3 | CHCC5614_ID_27_21 and CHCC5614_ID_8_137 | -